Metabolic pathways - Candidatus Riesia sp. GBBU (part 2 of 2)
KEGG pathway rig01100
Organism: Candidatus Riesia sp. GBBU (Prokaryotes > Bacteria > Enterobacteria > Riesia)
Projected from a reference pathway through KEGG orthologs, so not all of it need apply to this organism.
Only part of this genome's gene assignments is listed here.

Further reactions
Dihydropteroate <=> Dihydrofolate. ATP + Dihydropteroate + L-Glutamate <=> ADP + Orthophosphate + Dihydrofolate (R02237, EC 6.3.2.12, 6.3.2.17). Catalysed by dihydrofolate synthase / folylpolyglutamate synthase: AOQ88_01920.
alpha-D-Glucose 6-phosphate <=> D-Fructose 6-phosphate (R13199, EC 5.3.1.9). Catalysed by glucose-6-phosphate isomerase: pgi (AOQ88_01960), pgi (AOQ88_02490).
3-Phospho-D-glycerate <=> 2-Phospho-D-glycerate. 2-Phospho-D-glycerate <=> 3-Phospho-D-glycerate (R01518, EC 5.4.2.11). Catalysed by 2,3-bisphosphoglycerate-dependent phosphoglycerate mutase: gpmA (AOQ88_00765).
2-Phospho-D-glycerate <=> Phosphoenolpyruvate. 2-Phospho-D-glycerate <=> Phosphoenolpyruvate + H2O (R00658, EC 4.2.1.11). Catalysed by enolase 1/2/3: eno (AOQ88_00690).
UDP-3-O-(3-hydroxytetradecanoyl)-D-glucosamine <=> UDP-2,3-bis(3-hydroxytetradecanoyl)glucosamine. UDP-3-O-(3-hydroxytetradecanoyl)-D-glucosamine + (3R)-3-Hydroxytetradecanoyl-[acyl-carrier protein] <=> UDP-2,3-bis(3-hydroxytetradecanoyl)glucosamine + Acyl-carrier protein (R04550, EC 2.3.1.191). Catalysed by UDP-3-O-[3-hydroxymyristoyl] glucosamine N-acyltransferase: lpxD (AOQ88_01240).
UDP-2,3-bis(3-hydroxytetradecanoyl)glucosamine + Lipid X <=> Lipid A disaccharide. UDP-2,3-bis(3-hydroxytetradecanoyl)glucosamine + Lipid X <=> UDP + Lipid A disaccharide (R04606, EC 2.4.1.182). Catalysed by lipid-A-disaccharide synthase: AOQ88_01225.
alpha-D-Glucose 6-phosphate <=> beta-D-Glucose 6-phosphate (R02739, EC 5.3.1.9). Catalysed by glucose-6-phosphate isomerase: pgi.
L-Glutamate <=> L-Glutamyl-tRNA(Glu). tRNA(Glu) + L-Glutamate + ATP <=> L-Glutamyl-tRNA(Glu) + Diphosphate + AMP (R05578, EC 6.1.1.17). Catalysed by glutamyl-tRNA synthetase: AOQ88_01855.
Glycine <=> Ammonia. Glycine + Tetrahydrofolate + NAD+ <=> 5,10-Methylenetetrahydrofolate + Ammonia + CO2 + NADH + H+ (R01221, EC 1.4.1.27). Catalysed by dihydrolipoyl dehydrogenase: AOQ88_00325.
GTP <=> 2,5-Diamino-6-(5-phospho-D-ribosylamino)pyrimidin-4(3H)-one. GTP + 4 H2O <=> Formate + 2,5-Diamino-6-(5-phospho-D-ribosylamino)pyrimidin-4(3H)-one + 2 Orthophosphate (R00425, EC 3.5.4.25). Catalysed by GTP cyclohydrolase II: ribA (AOQ88_00975).
2,5-Diamino-6-(5-phospho-D-ribosylamino)pyrimidin-4(3H)-one <=> 5-Amino-6-(5'-phosphoribosylamino)uracil. 2,5-Diamino-6-(5-phospho-D-ribosylamino)pyrimidin-4(3H)-one + H2O <=> 5-Amino-6-(5'-phosphoribosylamino)uracil + Ammonia (R03459, EC 3.5.4.26). Catalysed by diaminohydroxyphosphoribosylaminopyrimidine deaminase / 5-amino-6-(5-phosphoribosylamino)uracil reductase: ribD (AOQ88_00555).
5-Amino-6-(5'-phosphoribosylamino)uracil <=> 5-Amino-6-(5'-phospho-D-ribitylamino)uracil. 5-Amino-6-(5'-phospho-D-ribitylamino)uracil + NADP+ <=> 5-Amino-6-(5'-phosphoribosylamino)uracil + NADPH + H+ (R03458, EC 1.1.1.193). Catalysed by diaminohydroxyphosphoribosylaminopyrimidine deaminase / 5-amino-6-(5-phosphoribosylamino)uracil reductase: ribD.
D-Ribulose 5-phosphate <=> L-3,4-Dihydroxybutan-2-one 4-phosphate. D-Ribulose 5-phosphate <=> L-3,4-Dihydroxybutan-2-one 4-phosphate + Formate (R07281, EC 4.1.99.12). Catalysed by 3,4-dihydroxy 2-butanone 4-phosphate synthase: ribB (AOQ88_01355).
5-Amino-6-(1-D-ribitylamino)uracil + L-3,4-Dihydroxybutan-2-one 4-phosphate <=> 6,7-Dimethyl-8-(D-ribityl)lumazine. 5-Amino-6-(1-D-ribitylamino)uracil + L-3,4-Dihydroxybutan-2-one 4-phosphate <=> 6,7-Dimethyl-8-(D-ribityl)lumazine + 2 H2O + Orthophosphate (R04457, EC 2.5.1.78). Catalysed by 6,7-dimethyl-8-ribityllumazine synthase: ribH (AOQ88_00550).
Riboflavin <=> FMN. ATP + Riboflavin <=> ADP + FMN (R00549, EC 2.7.1.26). Catalysed by riboflavin kinase / FMN adenylyltransferase: AOQ88_02065, AOQ88_02385.
FMN <=> FAD. ATP + FMN <=> Diphosphate + FAD (R00161, EC 2.7.7.2). Catalysed by riboflavin kinase / FMN adenylyltransferase: AOQ88_02065, AOQ88_02385.
Nicotinate D-ribonucleotide <=> Deamino-NAD+. ATP + Nicotinate D-ribonucleotide <=> Diphosphate + Deamino-NAD+ (R03005, EC 2.7.7.18). Catalysed by nicotinate-nucleotide adenylyltransferase: AOQ88_00200.
Enzyme N6-(dihydrolipoyl)lysine <=> Enzyme N6-(lipoyl)lysine. Enzyme N6-(dihydrolipoyl)lysine + NAD+ <=> Enzyme N6-(lipoyl)lysine + NADH + H+ (R07618, EC 1.8.1.4). Catalysed by dihydrolipoyl dehydrogenase: AOQ88_00325.
Oxaloacetate <=> L-Aspartate. L-Aspartate + 2-Oxoglutarate <=> Oxaloacetate + L-Glutamate (R00355, EC 2.6.1.1). Catalysed by aspartate aminotransferase: AOQ88_00635.
Anthraniloyl-CoA <=> 2-Methylquinolin-4-ol. Anthraniloyl-CoA + 2 Malonyl-CoA <=> 2-Methylquinolin-4-ol + 3 CO2 + 3 CoA (R12049, EC 2.3.1.-). Catalysed by acyl carrier protein: AOQ88_01430.
3-Methyl-2-oxobutanoic acid <=> 2-Dehydropantoate. 5,10-Methylenetetrahydrofolate + 3-Methyl-2-oxobutanoic acid + H2O <=> Tetrahydrofolate + 2-Dehydropantoate (R01226, EC 2.1.2.11). Catalysed by 3-methyl-2-oxobutanoate hydroxymethyltransferase: panB (AOQ88_00010).
Shikimate <=> Shikimate 3-phosphate. ATP + Shikimate <=> ADP + Shikimate 3-phosphate (R02412, EC 2.7.1.71). Catalysed by shikimate kinase: aroK (AOQ88_02000), aroK (AOQ88_02450).
Acetyl phosphate <=> Acetyl-CoA. Acetyl-CoA + Orthophosphate <=> CoA + Acetyl phosphate (R00230, EC 2.3.1.8). Catalysed by phosphate acetyltransferase: AOQ88_01925.
O-Phospho-4-hydroxy-L-threonine <=> 2-Amino-3-oxo-4-phosphonooxybutyrate. O-Phospho-4-hydroxy-L-threonine + NAD+ <=> 2-Amino-3-oxo-4-phosphonooxybutyrate + NADH + H+ (R05681, EC 1.1.1.262). Catalysed by 4-hydroxythreonine-4-phosphate dehydrogenase: pdxA (AOQ88_01320).
2-Amino-3-oxo-4-phosphonooxybutyrate <=> 3-Amino-2-oxopropyl phosphate. 2-Amino-3-oxo-4-phosphonooxybutyrate <=> 3-Amino-2-oxopropyl phosphate + CO2 (R07406, EC 1.1.1.262). Catalysed by 4-hydroxythreonine-4-phosphate dehydrogenase: pdxA.
Sedoheptulose 7-phosphate <=> D-glycero-beta-D-manno-Heptose 7-phosphate (R05645, EC 5.3.1.28). Catalysed by D-sedoheptulose 7-phosphate isomerase: gmhA (AOQ88_00105).
L-Tyrosine <=> 3-(4-Hydroxyphenyl)pyruvate. L-Tyrosine + 2-Oxoglutarate <=> 3-(4-Hydroxyphenyl)pyruvate + L-Glutamate (R00734, EC 2.6.1.1). Catalysed by aspartate aminotransferase: AOQ88_00635.
(R)-Pantoate + beta-Alanine <=> Pantothenate. ATP + (R)-Pantoate + beta-Alanine <=> AMP + Diphosphate + Pantothenate (R02473, EC 6.3.2.1). Catalysed by pantoate--beta-alanine ligase: AOQ88_00015.
AMP <=> ADP. ATP + AMP <=> 2 ADP (R00127, EC 2.7.4.3). Catalysed by adenylate kinase: adk (AOQ88_01030).
Xanthosine 5'-phosphate <=> GMP. ATP + Xanthosine 5'-phosphate + Ammonia <=> AMP + Diphosphate + GMP (R01230, EC 6.3.5.2). Catalysed by GMP synthase (glutamine-hydrolysing): guaA (AOQ88_00305).
Xanthosine 5'-phosphate <=> GMP. ATP + Xanthosine 5'-phosphate + L-Glutamine + H2O <=> AMP + Diphosphate + GMP + L-Glutamate (R01231, EC 6.3.5.2). Catalysed by GMP synthase (glutamine-hydrolysing): guaA.
Dihydrolipoylprotein <=> Lipoylprotein. Dihydrolipoylprotein + NAD+ <=> Lipoylprotein + NADH + H+ (R03815, EC 1.8.1.4). Catalysed by dihydrolipoyl dehydrogenase: AOQ88_00325.
sn-Glycerol 3-phosphate <=> 1-Acyl-sn-glycerol 3-phosphate. sn-Glycerol 3-phosphate + Acyl-CoA <=> 1-Acyl-sn-glycerol 3-phosphate + CoA (R00851, EC 2.3.1.15). Catalysed by glycerol-3-phosphate O-acyltransferase: AOQ88_01965, AOQ88_02485.
1-Acyl-sn-glycerol 3-phosphate <=> Phosphatidate. Phosphatidate + CoA <=> 1-Acyl-sn-glycerol 3-phosphate + Acyl-CoA (R02241, EC 2.3.1.51). Catalysed by 1-acyl-sn-glycerol-3-phosphate acyltransferase: AOQ88_01340.
Sedoheptulose 7-phosphate <=> D-glycero-alpha-D-manno-Heptose 7-phosphate (R09769, EC 5.3.1.28). Catalysed by D-sedoheptulose 7-phosphate isomerase: gmhA.
Phenylpyruvate <=> L-Phenylalanine. L-Phenylalanine + 2-Oxoglutarate <=> Phenylpyruvate + L-Glutamate (R00694, EC 2.6.1.1). Catalysed by aspartate aminotransferase: AOQ88_00635.
2-Oxoadipate <=> Glutaryl-CoA. 2-Oxoadipate + CoA + NAD+ <=> Glutaryl-CoA + CO2 + NADH + H+ (R01933, EC 1.2.1.-). Catalysed by dihydrolipoyl dehydrogenase: AOQ88_00325.
Malonyl-[acyl-carrier protein] + Hexadecanoyl-[acp] <=> 3-Oxostearoyl-[acp]. Hexadecanoyl-[acp] + Malonyl-[acyl-carrier protein] <=> 3-Oxostearoyl-[acp] + Acyl-carrier protein + CO2 (R07762, EC 2.3.1.41). Catalysed by 3-oxoacyl-[acyl-carrier-protein] synthase I: AOQ88_01900.
3-Oxostearoyl-[acp] <=> (3R)-3-Hydroxyoctadecanoyl-[acyl-carrier protein]. 3-Oxostearoyl-[acp] + NADPH + H+ <=> (3R)-3-Hydroxyoctadecanoyl-[acyl-carrier protein] + NADP+ (R07763, EC 1.1.1.100). Catalysed by 3-oxoacyl-[acyl-carrier protein] reductase: fabG.
(2E)-Octadecenoyl-[acp] <=> Octadecanoyl-[acyl-carrier protein]. (2E)-Octadecenoyl-[acp] + NADH + H+ <=> Octadecanoyl-[acyl-carrier protein] + NAD+ (R07765, EC 1.3.1.9). Catalysed by enoyl-[acyl-carrier protein] reductase I: AOQ88_00355.
Propanoyl-CoA <=> Propanoyl phosphate. Propanoyl-CoA + Orthophosphate <=> Propanoyl phosphate + CoA (R00921, EC 2.3.1.8). Catalysed by phosphate acetyltransferase: AOQ88_01925.
(4R)-4-Hydroxy-2-oxoglutarate <=> L-erythro-4-Hydroxyglutamate. L-erythro-4-Hydroxyglutamate + 2-Oxoglutarate <=> (4R)-4-Hydroxy-2-oxoglutarate + L-Glutamate (R05052, EC 2.6.1.1). Catalysed by aspartate aminotransferase: AOQ88_00635.
Pyruvate <=> Acetyl-CoA. Pyruvate + CoA + NAD+ <=> Acetyl-CoA + CO2 + NADH + H+ (R00209, EC 1.2.1.104). Catalysed by pyruvate dehydrogenase E1 component: aceE (AOQ88_00315); dihydrolipoyl dehydrogenase: AOQ88_00325.
L-Cysteate <=> 3-Sulfopyruvate. L-Cysteate + 2-Oxoglutarate <=> 3-Sulfopyruvate + L-Glutamate (R02433, EC 2.6.1.1). Catalysed by aspartate aminotransferase: AOQ88_00635.
3-Sulfinylpyruvate <=> 3-Sulfino-L-alanine. 3-Sulfino-L-alanine + 2-Oxoglutarate <=> 3-Sulfinylpyruvate + L-Glutamate (R02619, EC 2.6.1.1). Catalysed by aspartate aminotransferase: AOQ88_00635.
Mercaptopyruvate <=> L-Cysteine. L-Cysteine + 2-Oxoglutarate <=> Mercaptopyruvate + Glutamate (R00896, EC 2.6.1.1). Catalysed by aspartate aminotransferase: AOQ88_00635.
2-Oxoglutarate <=> Succinyl-CoA. 2-Oxoglutarate + CoA + NAD+ <=> Succinyl-CoA + CO2 + NADH + H+ (R08549, EC 1.2.1.105). Catalysed by dihydrolipoyl dehydrogenase: AOQ88_00325.
Guanine <=> GMP. GMP + Diphosphate <=> Guanine + 5-Phospho-alpha-D-ribose 1-diphosphate (R01229, EC 2.4.2.8). Catalysed by hypoxanthine phosphoribosyltransferase: AOQ88_00660.
Xanthine <=> Xanthosine 5'-phosphate. Xanthosine 5'-phosphate + Diphosphate <=> Xanthine + 5-Phospho-alpha-D-ribose 1-diphosphate (R02142, EC 2.4.2.8). Catalysed by hypoxanthine phosphoribosyltransferase: AOQ88_00660.
Tetrahydrofolate <=> 10-Formyltetrahydrofolate. L-Methionyl-tRNA + 10-Formyltetrahydrofolate <=> Tetrahydrofolate + N-Formylmethionyl-tRNA (R03940, EC 2.1.2.9). Catalysed by methionyl-tRNA formyltransferase: AOQ88_01550.
dADP <=> dAMP. ATP + dAMP <=> ADP + dADP (R01547, EC 2.7.4.3). Catalysed by adenylate kinase: adk.
IMP <=> Hypoxanthine. IMP + Diphosphate <=> Hypoxanthine + 5-Phospho-alpha-D-ribose 1-diphosphate (R01132, EC 2.4.2.8). Catalysed by hypoxanthine phosphoribosyltransferase: AOQ88_00660.
Dimethylallyl diphosphate <=> tRNA containing 6-isopentenyladenosine. Dimethylallyl diphosphate + tRNA adenine <=> Diphosphate + tRNA containing 6-isopentenyladenosine (R01122, EC 2.5.1.75). Catalysed by tRNA dimethylallyltransferase: AOQ88_00825.
D-Mannose <=> D-Mannose 6-phosphate. Protein N(pi)-phospho-L-histidine + D-Mannose <=> Protein histidine + D-Mannose 6-phosphate (R02630, EC 2.7.1.191). Catalysed by mannose PTS system EIIAB component: AOQ88_00275.
Thiamin diphosphate <=> Thiamin triphosphate. Thiamin diphosphate + ADP <=> Thiamin triphosphate + AMP (R11319, EC 2.7.4.3). Catalysed by adenylate kinase: adk.
meso-2,6-Diaminoheptanedioate <=> UDP-N-acetylmuramoyl-L-alanyl-gamma-D-glutamyl-meso-2,6-diaminopimelate. ATP + UDP-N-acetylmuramoyl-L-alanyl-D-glutamate + meso-2,6-Diaminoheptanedioate <=> ADP + Orthophosphate + UDP-N-acetylmuramoyl-L-alanyl-gamma-D-glutamyl-meso-2,6-diaminopimelate (R02788, EC 6.3.2.13). Catalysed by UDP-N-acetylmuramoyl-L-alanyl-D-glutamate--2,6-diaminopimelate ligase: AOQ88_01840.
UDP-N-acetylmuramoyl-L-alanyl-gamma-D-glutamyl-meso-2,6-diaminopimelate <=> UDP-N-acetylmuramoyl-L-alanyl-D-glutamyl-6-carboxy-L-lysyl-D-alanyl-D-alanine. ATP + UDP-N-acetylmuramoyl-L-alanyl-gamma-D-glutamyl-meso-2,6-diaminopimelate + D-Alanyl-D-alanine <=> ADP + Orthophosphate + UDP-N-acetylmuramoyl-L-alanyl-D-glutamyl-6-carboxy-L-lysyl-D-alanyl-D-alanine (R04617, EC 6.3.2.10). Catalysed by UDP-N-acetylmuramoyl-tripeptide--D-alanyl-D-alanine ligase: AOQ88_01835.
Undecaprenyl-diphospho-N-acetylmuramoyl-L-alanyl-D-glutamyl-meso-2,6-diaminopimeloyl-D-alanyl-D-alanine <=> Undecaprenyl-diphospho-N-acetylmuramoyl-(N-acetylglucosamine)-L-alanyl-D-glutamyl-meso-2,6-diaminopimeloyl-D-alanyl-D-alanine. Undecaprenyl-diphospho-N-acetylmuramoyl-L-alanyl-D-glutamyl-meso-2,6-diaminopimeloyl-D-alanyl-D-alanine + UDP-N-acetyl-alpha-D-glucosamine <=> Undecaprenyl-diphospho-N-acetylmuramoyl-(N-acetylglucosamine)-L-alanyl-D-glutamyl-meso-2,6-diaminopimeloyl-D-alanyl-D-alanine + UDP (R05032, EC 2.4.1.227). Catalysed by UDP-N-acetylglucosamine--N-acetylmuramyl-(pentapeptide) pyrophosphoryl-undecaprenol N-acetylglucosamine transferase: AOQ88_01820.
Nicotinate D-ribonucleotide <=> Nicotinate. Nicotinate D-ribonucleotide + Diphosphate + ADP + Orthophosphate <=> Nicotinate + 5-Phospho-alpha-D-ribose 1-diphosphate + ATP + H2O + H+ (R01724, EC 6.3.4.21). Catalysed by nicotinate phosphoribosyltransferase: AOQ88_00650.
NAD+ <=> NADP+. ATP + NAD+ <=> ADP + NADP+ (R00104, EC 2.7.1.23). Catalysed by NAD+ kinase: ppnK (AOQ88_01090).
L-Alanine <=> D-Alanine (R00401, EC 5.1.1.1). Catalysed by alanine racemase: AOQ88_01780.
sn-Glycerol 3-phosphate <=> Glycerol. ATP + Glycerol <=> ADP + sn-Glycerol 3-phosphate (R00847, EC 2.7.1.30). Catalysed by glycerol kinase: glpK (AOQ88_01370).
Phosphatidylglycerophosphate <=> Phosphatidylglycerol. Phosphatidylglycerophosphate + H2O <=> Phosphatidylglycerol + Orthophosphate (R02029, EC 3.1.3.27). Catalysed by phosphatidylglycerophosphatase A: AOQ88_00540.
Cardiolipin <=> Phosphatidylglycerol. 2 Phosphatidylglycerol <=> Cardiolipin + Glycerol (R07390, EC 2.7.8.-). Catalysed by cardiolipin synthase A/B: AOQ88_00995.
D-Glucose 6-phosphate <=> D-Fructose 6-phosphate (R00771, EC 5.3.1.9). Catalysed by glucose-6-phosphate isomerase: pgi.
Cys-Gly <=> Glycine + L-Cysteine. Cys-Gly + H2O <=> L-Cysteine + Glycine (R00899, EC 3.4.11.1). Catalysed by leucyl aminopeptidase: AOQ88_00875.
R-S-Cysteinylglycine <=> S-Substituted L-cysteine. R-S-Cysteinylglycine + H2O <=> S-Substituted L-cysteine + Glycine (R04951, EC 3.4.11.1). Catalysed by leucyl aminopeptidase: AOQ88_00875.
Acyl-[acyl-carrier protein] <=> trans-2,3-Dehydroacyl-[acyl-carrier protein]. Acyl-[acyl-carrier protein] + NADP+ <=> trans-2,3-Dehydroacyl-[acyl-carrier protein] + NADPH + H+ (R01404, EC 1.3.1.10). Catalysed by enoyl-[acyl-carrier protein] reductase I: AOQ88_00355.
Nicotinamide D-ribonucleotide <=> NAD+. ATP + Nicotinamide D-ribonucleotide <=> Diphosphate + NAD+ (R00137, EC 2.7.7.18). Catalysed by nicotinate-nucleotide adenylyltransferase: AOQ88_00200.
beta-D-Fructose 6-phosphate <=> alpha-D-Glucose 6-phosphate. alpha-D-Glucose 6-phosphate <=> beta-D-Fructose 6-phosphate (R02740, EC 5.3.1.9). Catalysed by glucose-6-phosphate isomerase: pgi.
3-Oxoacyl-[acyl-carrier protein] <=> (3R)-3-Hydroxyacyl-[acyl-carrier protein]. (3R)-3-Hydroxyacyl-[acyl-carrier protein] + NADP+ <=> 3-Oxoacyl-[acyl-carrier protein] + NADPH + H+ (R02767, EC 1.1.1.100). Catalysed by 3-oxoacyl-[acyl-carrier protein] reductase: fabG.
(3R)-3-Hydroxyacyl-[acyl-carrier protein] <=> trans-2,3-Dehydroacyl-[acyl-carrier protein]. (3R)-3-Hydroxyacyl-[acyl-carrier protein] <=> trans-2,3-Dehydroacyl-[acyl-carrier protein] + H2O (R10208, EC 4.2.1.59). Catalysed by 3-hydroxyacyl-[acyl-carrier protein] dehydratase / trans-2-decenoyl-[acyl-carrier protein] isomerase: AOQ88_01790.
UDP-N-acetylmuramoyl-L-alanyl-gamma-D-glutamyl-L-lysine <=> UDPMurNAc(oyl-L-Ala-D-gamma-Glu-L-Lys-D-Ala-D-Ala). ATP + UDP-N-acetylmuramoyl-L-alanyl-gamma-D-glutamyl-L-lysine + D-Alanyl-D-alanine <=> ADP + Orthophosphate + UDPMurNAc(oyl-L-Ala-D-gamma-Glu-L-Lys-D-Ala-D-Ala) (R04573, EC 6.3.2.10). Catalysed by UDP-N-acetylmuramoyl-tripeptide--D-alanyl-D-alanine ligase: AOQ88_01835.
MurAc(oyl-L-Ala-D-gamma-Glu-L-Lys-D-Ala-D-Ala)-diphospho-undecaprenol <=> Undecaprenyl-diphospho-N-acetylmuramoyl-(N-acetylglucosamine)-L-alanyl-gamma-D-glutamyl-L-lysyl-D-alanyl-D-alanine. MurAc(oyl-L-Ala-D-gamma-Glu-L-Lys-D-Ala-D-Ala)-diphospho-undecaprenol + UDP-N-acetyl-alpha-D-glucosamine <=> Undecaprenyl-diphospho-N-acetylmuramoyl-(N-acetylglucosamine)-L-alanyl-gamma-D-glutamyl-L-lysyl-D-alanyl-D-alanine + UDP (R05662, EC 2.4.1.227). Catalysed by UDP-N-acetylglucosamine--N-acetylmuramyl-(pentapeptide) pyrophosphoryl-undecaprenol N-acetylglucosamine transferase: AOQ88_01820.
UDP-N-acetylmuramoyl-L-alanine <=> UDP-N-acetylmuramate. ATP + UDP-N-acetylmuramate + L-Alanine <=> ADP + Orthophosphate + UDP-N-acetylmuramoyl-L-alanine (R03193, EC 6.3.2.8). Catalysed by UDP-N-acetylmuramate--alanine ligase: AOQ88_01815.
Glutaminyl-tRNA <=> L-Glutamine. ATP + L-Glutamine + tRNA(Gln) <=> AMP + Diphosphate + Glutaminyl-tRNA (R03652, EC 6.1.1.18). Catalysed by glutaminyl-tRNA synthetase: AOQ88_00745.
L-Selenomethionine <=> Selenomethionyl-tRNA(Met). ATP + L-Selenomethionine + tRNA(Met) <=> AMP + Diphosphate + Selenomethionyl-tRNA(Met) (R04773, EC 6.1.1.10). Catalysed by methionyl-tRNA synthetase: AOQ88_02145, AOQ88_02305.
(S)-2-Aminobutanoate <=> gamma-L-Glutamyl-L-2-aminobutyrate. ATP + L-Glutamate + (S)-2-Aminobutanoate <=> ADP + Orthophosphate + gamma-L-Glutamyl-L-2-aminobutyrate (R10993, EC 6.3.2.2). Catalysed by glutamate---cysteine ligase: AOQ88_00075.
gamma-L-Glutamyl-L-2-aminobutyrate <=> Ophthalmate. ATP + gamma-L-Glutamyl-L-2-aminobutyrate + Glycine <=> ADP + Orthophosphate + Ophthalmate (R10994, EC 6.3.2.3). Catalysed by glutathione synthase: AOQ88_00110.
Acyl-[acyl-carrier protein] + Malonyl-[acyl-carrier protein] <=> 3-Oxoacyl-[acyl-carrier protein] + CO2 + Acyl-carrier protein (R02768, EC 2.3.1.41). Catalysed by 3-oxoacyl-[acyl-carrier-protein] synthase I: AOQ88_01900.

Modules complete in this genome
Glycolysis, core module involving three-carbon compounds (M00002)
Glutathione biosynthesis, glutamate => glutathione (M00118)
Pentose phosphate pathway, non-oxidative phase, fructose-6P => ribose-5P (M00007)
Biotin biosynthesis, pimeloyl-ACP/CoA => biotin (M00123)
Phosphate acetyltransferase-acetate kinase pathway, acetyl-CoA => acetate (M00579)
Fatty acid biosynthesis, elongation (M00083)
Phosphatidylethanolamine (PE) biosynthesis, PA => PS => PE (M00093)
UDP-GlcNAc biosynthesis, prokaryotes, Fru-6P => UDP-GlcNAc (M00909)

Related pathways
Glycolysis / Gluconeogenesis; Citrate cycle (TCA cycle); Pentose phosphate pathway; Fructose and mannose metabolism; Fatty acid biosynthesis; Mycolic acid biosynthesis; Oxidative phosphorylation; Arginine biosynthesis; Purine metabolism; Pyrimidine metabolism; Alanine, aspartate and glutamate metabolism; Glycine, serine and threonine metabolism; Cysteine and methionine metabolism; Valine, leucine and isoleucine degradation; Lysine biosynthesis; Phenylalanine, tyrosine and tryptophan biosynthesis; Taurine and hypotaurine metabolism; Selenocompound metabolism; D-Amino acid metabolism; Glutathione metabolism; Amino sugar and nucleotide sugar metabolism; Lipopolysaccharide biosynthesis; Peptidoglycan biosynthesis; Glycerolipid metabolism; Glycerophospholipid metabolism; Pyruvate metabolism; Glyoxylate and dicarboxylate metabolism; Propanoate metabolism; One carbon pool by folate; Methane metabolism; Carbon fixation by Calvin cycle; Other carbon fixation pathways; Thiamine metabolism; Riboflavin metabolism; Vitamin B6 metabolism; Nicotinate and nicotinamide metabolism; Pantothenate and CoA biosynthesis; Biotin metabolism; Lipoic acid metabolism; Folate biosynthesis; Porphyrin metabolism; Terpenoid backbone biosynthesis; Biosynthesis of various plant secondary metabolites
